Path2Models BMID000000140242: genome-scale metabolic model of Treponema primitia (strain ATCC BAA-887 / DSM 12427 / ZAS-2)
Generated automatically from KEGG and MetaCyc with the SuBliMinaL Toolbox for the Path2Models project (PMID 24180668). The file also holds 1632 placeholder transport steps without genes, one for each metabolite, which are not listed.

The model has 1571 reactions, 3199 metabolites and 1159 genes. Metabolites by compartment: intracellular 1583, extracellular 1583, biomass 33.
The model assigns no subsystems; reactions are grouped by the KEGG pathway of their KEGG reaction, so a group may be only a fragment of its pathway. Arrows are two-way because the pipeline did not curate directions.

Subsystems (reactions, genes):
- Reactions with no subsystem: 666, 420
- Purine metabolism: 85, 104
- Pyrimidine metabolism: 83, 69
- Glycolysis / Gluconeogenesis: 42, 51
- Amino sugar and nucleotide sugar metabolism: 40, 55
- Porphyrin and chlorophyll metabolism: 40, 52
- Pyruvate metabolism: 34, 55
- Cysteine and methionine metabolism: 33, 43
- Glycine, serine and threonine metabolism: 32, 48
- Methane metabolism: 31, 47
- Arginine and proline metabolism: 30, 42
- Fatty acid biosynthesis: 29, 15
- Phenylalanine, tyrosine and tryptophan biosynthesis: 27, 33
- Aminoacyl-tRNA biosynthesis: 26, 51
- Carbon fixation pathways in prokaryotes: 25, 65
- Valine, leucine and isoleucine biosynthesis: 25, 22
- Alanine, aspartate and glutamate metabolism: 23, 37
- Nicotinate and nicotinamide metabolism: 23, 21
- Starch and sucrose metabolism: 22, 30
- Galactose metabolism: 22, 18
- Citrate cycle (TCA cycle): 22, 34
- One carbon pool by folate: 22, 23
- Carbon fixation in photosynthetic organisms: 20, 41
- Fructose and mannose metabolism: 20, 28
- Pentose phosphate pathway: 19, 35
- Glyoxylate and dicarboxylate metabolism: 18, 35
- Pantothenate and CoA biosynthesis: 18, 26
- Lysine biosynthesis: 16, 25
- Vitamin B6 metabolism: 15, 10
- Peptidoglycan biosynthesis: 14, 20
- Terpenoid backbone biosynthesis: 14, 19
- Sulfur metabolism: 13, 17
- Glycerophospholipid metabolism: 13, 16
- Biotin metabolism: 13, 14
- Inositol phosphate metabolism: 12, 10
- Selenocompound metabolism: 12, 17
- Valine, leucine and isoleucine degradation: 11, 8
- Pentose and glucuronate interconversions: 11, 13
- Tyrosine metabolism: 11, 6
- Benzoate degradation: 11, 13
- Propanoate metabolism: 11, 12
- Histidine metabolism: 10, 13
- Glycerolipid metabolism: 10, 10
- Folate biosynthesis: 10, 9
- Nitrogen metabolism: 9, 25
- C5-Branched dibasic acid metabolism: 9, 13
- Phenylalanine metabolism: 9, 16
- Streptomycin biosynthesis: 9, 19
- Thiamine metabolism: 9, 10
- beta-Alanine metabolism: 8, 5
- Butanoate metabolism: 8, 10
- Cyanoamino acid metabolism: 8, 8
- Xylene degradation: 7, 9
- Chlorocyclohexane and chlorobenzene degradation: 7, 3
- D-Glutamine and D-glutamate metabolism: 6, 13
- Steroid degradation: 6, 1
- Ascorbate and aldarate metabolism: 5, 3
- Biosynthesis of unsaturated fatty acids: 5, 6
- Taurine and hypotaurine metabolism: 5, 10
- Riboflavin metabolism: 5, 7
- Dioxin degradation: 4, 7
- Phosphonate and phosphinate metabolism: 4, 5
- Polyketide sugar unit biosynthesis: 4, 13
- Lysine degradation: 4, 2
- Glucosinolate biosynthesis: 3, 2
- Glutathione metabolism: 3, 3
- Ubiquinone and other terpenoid-quinone biosynthesis: 3, 3
- Isoquinoline alkaloid biosynthesis: 3, 3
- Butirosin and neomycin biosynthesis: 3, 7
- Lipopolysaccharide biosynthesis: 3, 2
- Chloroalkane and chloroalkene degradation: 3, 8
- Biosynthesis of siderophore group nonribosomal peptides: 3, 2
- Fatty acid degradation: 2, 6
- Novobiocin biosynthesis: 2, 4
- Tropane, piperidine and pyridine alkaloid biosynthesis: 2, 4
- Fluorobenzoate degradation: 2, 1
- D-Alanine metabolism: 2, 5
- Arachidonic acid metabolism: 2, 1
- Toluene degradation: 2, 1
- Naphthalene degradation: 2, 1
- Aminobenzoate degradation: 2, 2
- Lipoic acid metabolism: 2, 2
- Phenylpropanoid biosynthesis: 2, 2
- Betalain biosynthesis: 2, 1
- Benzoxazinoid biosynthesis: 1, 3
- Biosynthesis of vancomycin group antibiotics: 1, 4
- Tetracycline biosynthesis: 1, 6
- Aflatoxin biosynthesis: 1, 6
- Styrene degradation: 1, 1
- Fatty acid elongation: 1, 3
- Zeatin biosynthesis: 1, 1
- Biosynthesis of ansamycins: 1, 6
- Nitrotoluene degradation: 1, 2
- D-Arginine and D-ornithine metabolism: 1, 2
- Retinol metabolism: 1, 2
- Polycyclic aromatic hydrocarbon degradation: 1, 0
- Biosynthesis of type II polyketide products: 1, 1

Biomass reaction BIOMASS_REACTION: glycine + L-tyrosine zwitterion + L-aspartate(1-) + L-lysinium(1+) + L-threonine zwitterion + L-isoleucine zwitterion + L-leucine zwitterion + L-valine zwitterion + L-argininium(1+) + L-asparagine zwitterion + glutamate(1-) + L-glutamine zwitterion + L-proline + L-histidine zwitterion + L-alanine zwitterion + L-serine + L-cysteine zwitterion + L-methionine zwitterion + L-phenylalanine + L-tryptophan zwitterion + AMP + GMP(3-) + CMP + UMP(2-) + dAMP + dGMP(2-) + dCMP(2-) + dTMP + glycogen + ATP => ADP + phosphate + biomass